# Biosynthesis of secondary metabolites - Flammeovirga sp. MY04 (part 2 of 2)
KEGG pathway flm01110
Organism: Flammeovirga sp. MY04 (Prokaryotes > Bacteria > Bacteroidota > Flammeovirga)
Projected from a reference pathway through KEGG orthologs, so not all of it need apply to this organism.

[Further reactions]
- Phoenicoxanthin <=> Astaxanthin. Phoenicoxanthin + 2 Reduced ferredoxin + H+ + Oxygen <=> Astaxanthin + 2 Oxidized ferredoxin + H2O (R07572, EC 1.14.15.24). Catalysed by beta-carotene 3-hydroxylase: MY04_1511.
- L-Arogenate <=> L-Phenylalanine. L-Arogenate <=> L-Phenylalanine + H2O + CO2 (R00691, EC 4.2.1.51). Catalysed by chorismate mutase / prephenate dehydratase: pheA.
- L-Glutamate + L-Cysteine => gamma-L-Glutamyl-L-cysteine. ATP + L-Glutamate + L-Cysteine <=> ADP + Orthophosphate + gamma-L-Glutamyl-L-cysteine (R00894, EC 6.3.2.2). Catalysed by glutamate---cysteine ligase: gshAB (MY04_4818).
- L-Histidine => Hercynine. L-Histidine + 3 S-Adenosyl-L-methionine + H+ <=> Hercynine + 3 S-Adenosyl-L-homocysteine (R01169, EC 2.1.1.44). Catalysed by L-histidine Nalpha-methyltransferase: egtD (MY04_3419).
- trans,trans-Farnesyl diphosphate <=> di-trans,poly-cis-Undecaprenyl diphosphate. trans,trans-Farnesyl diphosphate + 8 Isopentenyl diphosphate <=> di-trans,poly-cis-Undecaprenyl diphosphate + 8 Diphosphate (R06447, EC 2.5.1.31). Catalysed by undecaprenyl diphosphate synthase: MY04_1507.
- trans,trans-Farnesyl diphosphate <=> all-trans-Octaprenyl diphosphate. trans,trans-Farnesyl diphosphate + 5 Isopentenyl diphosphate <=> all-trans-Octaprenyl diphosphate + 5 Diphosphate (R09248, EC 2.5.1.90). Catalysed by octaprenyl-diphosphate synthase: MY04_0591.
- S-Farnesyl protein <=> Protein C-terminal S-farnesyl-L-cysteine. S-Farnesyl protein + H2O <=> Protein C-terminal S-farnesyl-L-cysteine + Peptide (R09845, EC 3.4.24.84). Catalysed by STE24 endopeptidase: MY04_1747.
- Acyl-carrier protein + Malonyl-CoA <=> Malonyl-[acyl-carrier protein]. Malonyl-CoA + Acyl-carrier protein <=> CoA + Malonyl-[acyl-carrier protein] (R01626, EC 2.3.1.39). Catalysed by [acyl-carrier-protein] S-malonyltransferase: fabD (MY04_2761).
- Acetyl-CoA <=> Malonyl-CoA. ATP + Acetyl-CoA + HCO3- <=> ADP + Orthophosphate + Malonyl-CoA (R00742, EC 6.4.1.2). Catalysed by acetyl-CoA carboxylase, biotin carboxylase subunit: accC (MY04_1084); acetyl-CoA carboxylase carboxyl transferase subunit alpha: MY04_2611; acetyl-CoA carboxylase carboxyl transferase subunit beta: MY04_0066; acetyl-CoA carboxylase biotin carboxyl carrier protein: accB (MY04_1083).
- Acetaldehyde <=> Acetate. Acetaldehyde + NAD+ + H2O <=> Acetate + NADH + H+ (R00710, EC 1.2.1.3). Catalysed by aldehyde dehydrogenase (NAD+): MY04_1482, MY04_2374, MY04_3142.
- Acetate <=> Acetyl-CoA. ATP + Acetate + CoA <=> AMP + Diphosphate + Acetyl-CoA (R00235, EC 6.2.1.1). Catalysed by acetyl-CoA synthetase: acs (MY04_1449).
- Propanoyl-CoA + Acetyl-CoA <=> 2-Methylacetoacetyl-CoA. Propanoyl-CoA + Acetyl-CoA <=> CoA + 2-Methylacetoacetyl-CoA (R00927, EC 2.3.1.16). Catalysed by acetyl-CoA acyltransferase: MY04_2812.
- cis-beta-D-Glucosyl-2-hydroxycinnamate <=> cis-2-Hydroxycinnamate. cis-beta-D-Glucosyl-2-hydroxycinnamate + H2O <=> cis-2-Hydroxycinnamate + D-Glucose (R04998, EC 3.2.1.21). Catalysed by beta-glucosidase: MY04_0190, MY04_1907, MY04_2176, MY04_2293, MY04_2463, MY04_4033, MY04_4218, MY04_4544, MY04_4624, MY04_4627, MY04_4678, MY04_4680, MY04_4682, MY04_4876, MY04_5161, MY04_5397.
- Malonyl-CoA <=> Dodecanoyl-[acyl-carrier protein]. Malonyl-CoA + Acetyl-CoA <=> Dodecanoyl-[acyl-carrier protein] (R11671). Catalysed by 3-oxoacyl-[acyl-carrier protein] reductase: MY04_1873, MY04_2545, fabG (MY04_3795), fabG (MY04_5304); [acyl-carrier-protein] S-malonyltransferase: fabD.
- L-Aspartate <=> Oxaloacetate. L-Aspartate + 2-Oxoglutarate <=> Oxaloacetate + L-Glutamate (R00355, EC 2.6.1.1). Catalysed by aspartate aminotransferase: MY04_3616.
- Oxaloacetate <=> Phosphoenolpyruvate. ATP + Oxaloacetate <=> ADP + Phosphoenolpyruvate + CO2 (R00341, EC 4.1.1.49). Catalysed by phosphoenolpyruvate carboxykinase (ATP): pckA (MY04_0323).
- Pyruvate <=> Phosphoenolpyruvate. ATP + Pyruvate <=> ADP + Phosphoenolpyruvate (R00200, EC 2.7.1.40). Catalysed by pyruvate kinase: pyk (MY04_1093).
- Pyruvate <=> Acetyl-CoA. Pyruvate + CoA + NAD+ <=> Acetyl-CoA + CO2 + NADH + H+ (R00209, EC 1.2.1.104). Catalysed by pyruvate dehydrogenase E1 component subunit alpha: pdhA (MY04_3290); pyruvate dehydrogenase E1 component subunit beta: MY04_3773; dihydrolipoyl dehydrogenase: lpdA; pyruvate dehydrogenase E2 component (dihydrolipoyllysine-residue acetyltransferase): MY04_0148.
- Pyruvate <=> Acetyl-CoA. 2 Reduced ferredoxin + Acetyl-CoA + CO2 + 2 H+ <=> 2 Oxidized ferredoxin + Pyruvate + CoA (R01196, EC 1.2.7.1). Catalysed by pyruvate-ferredoxin/flavodoxin oxidoreductase: MY04_4907.
- Sinapyl alcohol <=> Syringyl lignin (R03919, EC 1.11.1.21). Catalysed by catalase-peroxidase: katG (MY04_3837), katG (MY04_4832).
- L-Tyrosine <=> 3-(4-Hydroxyphenyl)pyruvate. L-Tyrosine + 2-Oxoglutarate <=> 3-(4-Hydroxyphenyl)pyruvate + L-Glutamate (R00734, EC 2.6.1.1, 2.6.1.9). Catalysed by aspartate aminotransferase: MY04_3616; histidinol-phosphate aminotransferase: hisC.
- L-Tyrosine <=> Tyramine. L-Tyrosine <=> Tyramine + CO2 (R00736, EC 4.1.1.25). Catalysed by tyrosine decarboxylase / aspartate 1-decarboxylase: MY04_4046.
- Coniferyl alcohol <=> Guaiacyl lignin (R02596, EC 1.11.1.21). Catalysed by catalase-peroxidase: katG.
- 4-Coumaryl alcohol <=> p-Hydroxyphenyl lignin (R04007, EC 1.11.1.21). Catalysed by catalase-peroxidase: katG.
- Dimethylallyl diphosphate <=> tRNA containing 6-isopentenyladenosine. Dimethylallyl diphosphate + tRNA adenine <=> Diphosphate + tRNA containing 6-isopentenyladenosine (R01122, EC 2.5.1.75). Catalysed by tRNA dimethylallyltransferase: miaA (MY04_0994), miaA (MY04_2334).
- Dimethylallyl diphosphate <=> 1-Hydroxy-2-methyl-2-butenyl 4-diphosphate. Dimethylallyl diphosphate + 2 Oxidized ferredoxin + H2O <=> 1-Hydroxy-2-methyl-2-butenyl 4-diphosphate + 2 Reduced ferredoxin + 2 H+ (R08210, EC 1.17.7.4). Catalysed by 4-hydroxy-3-methylbut-2-en-1-yl diphosphate reductase: MY04_0553.
- Menaquinone <=> Menaquinol. Menaquinone + H+ + NADH <=> Menaquinol + NAD+ (R02964, EC 1.6.5.2). Catalysed by NAD(P)H dehydrogenase (quinone): MY04_2028; NAD(P)H dehydrogenase (quinone): MY04_4839.
- Phylloquinol <=> Phylloquinone. Phylloquinone + NADH + H+ <=> Phylloquinol + NAD+ (R03816, EC 1.6.5.2). Catalysed by NAD(P)H dehydrogenase (quinone): MY04_2028; NAD(P)H dehydrogenase (quinone): MY04_4839.
- L-Valine <=> 3-Methyl-2-oxobutanoic acid. L-Valine + H2O + NAD+ <=> 3-Methyl-2-oxobutanoic acid + Ammonia + NADH + H+ (R01434, EC 1.4.1.9). Catalysed by leucine dehydrogenase: MY04_2698.
- L-Isoleucine <=> (S)-3-Methyl-2-oxopentanoic acid. L-Isoleucine + NAD+ + H2O <=> (S)-3-Methyl-2-oxopentanoic acid + Ammonia + NADH + H+ (R02196, EC 1.4.1.9). Catalysed by leucine dehydrogenase: MY04_2698.
- 2-Oxoglutarate <=> Succinyl-CoA. 2-Oxoglutarate + CoA + NAD+ <=> Succinyl-CoA + CO2 + NADH + H+ (R08549, EC 1.2.1.105). Catalysed by 2-oxoglutarate dehydrogenase E1 component: MY04_1445; dihydrolipoyl dehydrogenase: lpdA; 2-oxoglutarate dehydrogenase E2 component (dihydrolipoamide succinyltransferase): odhB (MY04_1443), MY04_2598.
- L-Glutamate <=> 2-Oxoglutarate. 2 L-Glutamate + NADP+ <=> L-Glutamine + 2-Oxoglutarate + NADPH + H+ (R00114, EC 1.4.1.13). Catalysed by glutamate synthase (NADPH) large chain: gltB (MY04_1604); glutamate synthase (NADPH) small chain: MY04_1603.
- L-Glutamate <=> L-Glutamyl 5-phosphate. ATP + L-Glutamate <=> ADP + L-Glutamyl 5-phosphate (R00239, EC 2.7.2.11). Catalysed by glutamate 5-kinase: proB (MY04_4886).
- N-Acetyl-L-glutamate <=> N-Acetyl-L-glutamate 5-phosphate. ATP + N-Acetyl-L-glutamate <=> ADP + N-Acetyl-L-glutamate 5-phosphate (R02649, EC 2.7.2.8). Catalysed by acetylglutamate kinase: argB (MY04_2039).
- Uroporphyrinogen I <=> Coproporphyrinogen I. Uroporphyrinogen I <=> Coproporphyrinogen I + 4 CO2 (R04972, EC 4.1.1.37). Catalysed by uroporphyrinogen decarboxylase: hemE.
- Coproporphyrinogen III <=> Coproporphyrin III. Coproporphyrinogen III + 3 Oxygen <=> Coproporphyrin III + 3 Hydrogen peroxide (R04178, EC 1.3.3.15). Catalysed by protoporphyrinogen/coproporphyrinogen III oxidase: hemG.
- Protoporphyrin <=> Magnesium protoporphyrin. ATP + Protoporphyrin + Magnesium cation + H2O <=> ADP + Orthophosphate + Magnesium protoporphyrin + 2 H+ (R03877, EC 6.6.1.1). Catalysed by magnesium chelatase subunit I: MY04_4707.
- Heme <=> Heme O. Heme + H2O + trans,trans-Farnesyl diphosphate <=> Heme O + Diphosphate (R07411, EC 2.5.1.141). Catalysed by heme o synthase: cyoE (MY04_1282).
- Heme O <=> Heme A. Heme O + H2O + 2 Acceptor <=> Heme A + 2 Reduced acceptor (R07412, EC 1.17.99.9). Catalysed by heme a synthase: MY04_1283.
- 3-Phospho-D-glycerate <=> 3-Phospho-D-glyceroyl phosphate. ATP + 3-Phospho-D-glycerate <=> ADP + 3-Phospho-D-glyceroyl phosphate (R01512, EC 2.7.2.3). Catalysed by phosphoglycerate kinase: MY04_2143.
- 3-Phospho-D-glycerate <=> 3-Phosphonooxypyruvate. 3-Phospho-D-glycerate + NAD+ <=> 3-Phosphonooxypyruvate + NADH + H+ (R01513, EC 1.1.1.95). Catalysed by D-3-phosphoglycerate dehydrogenase / 2-oxoglutarate reductase: serA (MY04_1671), MY04_2655.
- L-Serine <=> Pyruvate. L-Serine <=> Pyruvate + Ammonia (R00220, EC 4.3.1.17, 4.3.1.19). Catalysed by L-serine dehydratase: sdaAB (MY04_1087), sdaAA (MY04_3641); threonine dehydratase: ilvA (MY04_0111).
- O-Phospho-L-serine <=> 3-Phosphonooxypyruvate. O-Phospho-L-serine + 2-Oxoglutarate <=> 3-Phosphonooxypyruvate + L-Glutamate (R04173, EC 2.6.1.52). Catalysed by phosphoserine aminotransferase: MY04_1488.
- L-Serine <=> L-Cysteine. L-Serine + Hydrogen sulfide <=> L-Cysteine + H2O (R00891, EC 4.2.1.22). Catalysed by cystathionine beta-synthase: MY04_3160.
- L-Serine <=> L-Cystathionine. L-Serine + L-Homocysteine <=> L-Cystathionine + H2O (R01290, EC 4.2.1.22). Catalysed by cystathionine beta-synthase: MY04_3160.
- L-Cystathionine <=> L-Homocysteine. L-Cystathionine + H2O <=> L-Homocysteine + Ammonia + Pyruvate (R01286, EC 4.4.1.13). Catalysed by cysteine-S-conjugate beta-lyase: MY04_3440; cysteine-S-conjugate beta-lyase: MY04_0521.
- L-Homocysteine <=> L-Methionine. 5-Methyltetrahydrofolate + L-Homocysteine <=> Tetrahydrofolate + L-Methionine (R00946, EC 2.1.1.13). Catalysed by 5-methyltetrahydrofolate--homocysteine methyltransferase: metH (MY04_0709).
- 2-(2'-Methylthio)ethylmalic acid <=> 3-(2'-Methylthio)ethylmalic acid (R08620, EC 4.2.1.170). Catalysed by 3-isopropylmalate/(R)-2-methylmalate dehydratase large subunit: leuC.
- 2-Oxo-5-methylthiopentanoic acid <=> Homomethionine. 2-Oxo-5-methylthiopentanoic acid + L-Amino acid <=> Homomethionine + 2-Oxo acid (R08622, EC 2.6.1.-). Catalysed by branched-chain amino acid aminotransferase: ilvE, MY04_3759.
- L-Homocysteine <=> L-Methionine. 5-Methyltetrahydropteroyltri-L-glutamate + L-Homocysteine <=> Tetrahydropteroyltri-L-glutamate + L-Methionine (R04405, EC 2.1.1.14). Catalysed by 5-methyltetrahydropteroyltriglutamate--homocysteine methyltransferase: metE (MY04_2213).
- L-Homocysteine <=> L-Methionine. S-Methyl-L-methionine + L-Homocysteine <=> 2 L-Methionine (R11063, EC 2.1.1.10). Catalysed by homocysteine S-methyltransferase: mmuM (MY04_0424).
- D-Glycerate <=> 2-Phospho-D-glycerate. D-Glycerate + ATP <=> 2-Phospho-D-glycerate + ADP (R08572, EC 2.7.1.165). Catalysed by glycerate 2-kinase: MY04_1011.
- 2-Phospho-D-glycerate <=> Phosphoenolpyruvate. 2-Phospho-D-glycerate <=> Phosphoenolpyruvate + H2O (R00658, EC 4.2.1.11). Catalysed by enolase 1/2/3: eno (MY04_1326), eno (MY04_1433), eno (MY04_2376).
- 2-Phospho-D-glycerate <=> 3-Phospho-D-glycerate (R01518, EC 5.4.2.12). Catalysed by 2,3-bisphosphoglycerate-independent phosphoglycerate mutase: MY04_3620.
- Ammonia <=> L-Glutamine. L-Glutamine + H2O <=> L-Glutamate + Ammonia (R00256, EC 3.5.1.2, 6.3.5.5). Catalysed by glutaminase: MY04_4092; carbamoyl-phosphate synthase large subunit: carB; carbamoyl-phosphate synthase small subunit: carA.
- L-Proline <=> (S)-1-Pyrroline-5-carboxylate. L-Proline + NAD+ <=> (S)-1-Pyrroline-5-carboxylate + NADH + H+ (R01248, EC 1.5.1.2). Catalysed by pyrroline-5-carboxylate reductase: proC (MY04_3414).
- L-Proline <=> (S)-1-Pyrroline-5-carboxylate. L-Proline + NADP+ <=> (S)-1-Pyrroline-5-carboxylate + NADPH + H+ (R01251, EC 1.5.1.2). Catalysed by pyrroline-5-carboxylate reductase: proC.
- L-Proline <=> (S)-1-Pyrroline-5-carboxylate. L-Proline + Quinone <=> (S)-1-Pyrroline-5-carboxylate + Hydroquinone (R01253, EC 1.5.5.2). Catalysed by proline dehydrogenase: MY04_0917.
- ATP + Glycerol <=> ADP + sn-Glycerol 3-phosphate (R00847, EC 2.7.1.30). Catalysed by glycerol kinase: glpK (MY04_2647).
- Links D-Glyceraldehyde and D-Glycerate. D-Glyceraldehyde + NAD+ + H2O <=> D-Glycerate + NADH + H+ (R01752, EC 1.2.1.3). Catalysed by aldehyde dehydrogenase (NAD+): MY04_1482, MY04_2374, MY04_3142.
- CDP-diacylglycerol <=> Phosphatidylserine. CDP-diacylglycerol + L-Serine <=> CMP + Phosphatidylserine (R01800, EC 2.7.8.8). Catalysed by CDP-diacylglycerol---serine O-phosphatidyltransferase: pssA (MY04_1063).
- Phosphatidylserine <=> Phosphatidylethanolamine. Phosphatidylserine <=> Phosphatidylethanolamine + CO2 (R02055, EC 4.1.1.65). Catalysed by phosphatidylserine decarboxylase: MY04_0025.
- Phosphatidate <=> CDP-diacylglycerol. CTP + Phosphatidate <=> Diphosphate + CDP-diacylglycerol (R01799, EC 2.7.7.41). Catalysed by phosphatidate cytidylyltransferase: MY04_2709.
- Phosphatidate <=> 1-Acyl-sn-glycerol 3-phosphate. Phosphatidate + CoA <=> 1-Acyl-sn-glycerol 3-phosphate + Acyl-CoA (R02241, EC 2.3.1.51). Catalysed by 1-acyl-sn-glycerol-3-phosphate acyltransferase: MY04_3470.
- ADP <=> ATP. ATP + NDP <=> ADP + Nucleoside triphosphate (R00331, EC 2.7.4.6). Catalysed by nucleoside-diphosphate kinase: ndk (MY04_0202).
- L-Ornithine <=> L-Glutamate 5-semialdehyde. L-Ornithine + 2-Oxoglutarate <=> L-Glutamate 5-semialdehyde + L-Glutamate (R00667, EC 2.6.1.13). Catalysed by ornithine--oxo-acid transaminase: rocD (MY04_0446), rocD (MY04_4541).
- L-Glutamate 5-semialdehyde <=> L-Glutamyl 5-phosphate. L-Glutamate 5-semialdehyde + Orthophosphate + NADP+ <=> L-Glutamyl 5-phosphate + NADPH + H+ (R03313, EC 1.2.1.41). Catalysed by glutamate-5-semialdehyde dehydrogenase: MY04_4885.
- N-Acetyl-L-glutamate 5-semialdehyde <=> N-Acetyl-L-glutamate 5-phosphate. N-Acetyl-L-glutamate 5-semialdehyde + Orthophosphate + NADP+ <=> N-Acetyl-L-glutamate 5-phosphate + NADPH + H+ (R03443, EC 1.2.1.38). Catalysed by N-acetyl-gamma-glutamyl-phosphate reductase: MY04_2042.
- S-Adenosylmethioninamine + Putrescine <=> Spermidine. S-Adenosylmethioninamine + Putrescine <=> 5'-Methylthioadenosine + Spermidine (R01920, EC 2.5.1.16). Catalysed by spermidine synthase: MY04_1772.
- sn-Glycerol 3-phosphate <=> Glycerone phosphate. sn-Glycerol 3-phosphate + NAD+ <=> Glycerone phosphate + NADH + H+ (R00842, EC 1.1.1.94). Catalysed by glycerol-3-phosphate dehydrogenase (NAD(P)+): MY04_1547.
- sn-Glycerol 3-phosphate <=> Glycerone phosphate. sn-Glycerol 3-phosphate + NADP+ <=> Glycerone phosphate + NADPH + H+ (R00844, EC 1.1.1.94). Catalysed by glycerol-3-phosphate dehydrogenase (NAD(P)+): MY04_1547.
- sn-Glycerol 3-phosphate <=> Glycerone phosphate. sn-Glycerol 3-phosphate + FAD <=> Glycerone phosphate + FADH2 (R00848, EC 1.1.5.3). Catalysed by glycerol-3-phosphate dehydrogenase: MY04_0950.
- D-Ribulose 5-phosphate <=> D-Xylulose 5-phosphate (R01529, EC 5.1.3.1). Catalysed by ribulose-phosphate 3-epimerase: MY04_1312.
- 2-Polyprenyl-6-methoxy-1,4-benzoquinone <=> 2-Polyprenyl-3-methyl-6-methoxy-1,4-benzoquinone. 2-Polyprenyl-6-methoxy-1,4-benzoquinone + S-Adenosyl-L-methionine <=> 2-Polyprenyl-3-methyl-6-methoxy-1,4-benzoquinone + S-Adenosyl-L-homocysteine (R08774). Catalysed by demethylmenaquinone methyltransferase / 2-methoxy-6-polyprenyl-1,4-benzoquinol methylase: ubiE.
- D-Fructose 6-phosphate <=> D-Fructose 1,6-bisphosphate. ATP + D-Fructose 6-phosphate <=> ADP + D-Fructose 1,6-bisphosphate (R00756, EC 2.7.1.11). Catalysed by 6-phosphofructokinase 1: MY04_0041, pfkA (MY04_3415).
- D-Fructose 1,6-bisphosphate <=> Glycerone phosphate + D-Glyceraldehyde 3-phosphate (R01068, EC 4.1.2.13). Catalysed by fructose-bisphosphate aldolase, class II: fbaA (MY04_0065), MY04_3683.
- D-Glyceraldehyde 3-phosphate <=> Glycerone phosphate (R01015, EC 5.3.1.1). Catalysed by triosephosphate isomerase (TIM): MY04_3332.
- D-Glyceraldehyde 3-phosphate <=> 3-Phospho-D-glyceroyl phosphate. D-Glyceraldehyde 3-phosphate + Orthophosphate + NAD+ <=> 3-Phospho-D-glyceroyl phosphate + NADH + H+ (R01061, EC 1.2.1.12). Catalysed by glyceraldehyde 3-phosphate dehydrogenase (phosphorylating): gap (MY04_0759).
- D-Glyceraldehyde 3-phosphate + D-Fructose 6-phosphate <=> D-Erythrose 4-phosphate + D-Xylulose 5-phosphate. D-Fructose 6-phosphate + D-Glyceraldehyde 3-phosphate <=> D-Erythrose 4-phosphate + D-Xylulose 5-phosphate (R01067, EC 2.2.1.1). Catalysed by transketolase: MY04_0953, MY04_1832, MY04_3531.
- D-Glyceraldehyde 3-phosphate + Sedoheptulose 7-phosphate <=> D-Xylulose 5-phosphate + D-Ribose 5-phosphate. Sedoheptulose 7-phosphate + D-Glyceraldehyde 3-phosphate <=> D-Ribose 5-phosphate + D-Xylulose 5-phosphate (R01641, EC 2.2.1.1). Catalysed by transketolase: MY04_0953, MY04_1832, MY04_3531.
- D-Ribose 5-phosphate <=> 5-Phospho-alpha-D-ribose 1-diphosphate. ATP + D-Ribose 5-phosphate <=> AMP + 5-Phospho-alpha-D-ribose 1-diphosphate (R01049, EC 2.7.6.1). Catalysed by ribose-phosphate pyrophosphokinase: MY04_3072.
- D-Ribose 5-phosphate <=> D-Ribulose 5-phosphate (R01056, EC 5.3.1.6). Catalysed by ribose 5-phosphate isomerase B: rpiB (MY04_3700).
- D-Glyceraldehyde 3-phosphate + Sedoheptulose 7-phosphate <=> D-Erythrose 4-phosphate + D-Fructose 6-phosphate. Sedoheptulose 7-phosphate + D-Glyceraldehyde 3-phosphate <=> D-Erythrose 4-phosphate + D-Fructose 6-phosphate (R08575, EC 2.2.1.2). Catalysed by transaldolase: fsa (MY04_1161), fsa (MY04_3530), MY04_3955.
- D-Fructose 6-phosphate <=> D-Fructose 1,6-bisphosphate. D-Fructose 1,6-bisphosphate + H2O <=> D-Fructose 6-phosphate + Orthophosphate (R00762, EC 3.1.3.11). Catalysed by fructose-1,6-bisphosphatase I: fbp (MY04_0385).
- 2-Oxoadipate <=> Glutaryl-CoA. 2-Oxoadipate + CoA + NAD+ <=> Glutaryl-CoA + CO2 + NADH + H+ (R01933, EC 1.2.1.-). Catalysed by dihydrolipoyl dehydrogenase: lpdA; 2-oxoglutarate dehydrogenase E2 component (dihydrolipoamide succinyltransferase): odhB, MY04_2598.
- Glutaryl-CoA <=> Crotonoyl-CoA. Glutaryl-CoA + Electron-transferring flavoprotein <=> Crotonoyl-CoA + Reduced electron-transferring flavoprotein + CO2 (R02488, EC 1.3.8.6). Catalysed by glutaryl-CoA dehydrogenase: MY04_0772.
- Indole <=> L-Tryptophan. L-Serine + Indole <=> L-Tryptophan + H2O (R00674, EC 4.2.1.20). Catalysed by tryptophan synthase alpha chain: MY04_2602; tryptophan synthase beta chain: trpB.
- S-Adenosyl-L-methionine <=> S-Adenosylmethioninamine. S-Adenosyl-L-methionine + H+ <=> S-Adenosylmethioninamine + CO2 (R00178, EC 4.1.1.50). Catalysed by S-adenosylmethionine decarboxylase: speD (MY04_0552).
- L-Arginine <=> Urea + L-Ornithine. L-Arginine + H2O <=> L-Ornithine + Urea (R00551, EC 3.5.3.1). Catalysed by arginase: rocF (MY04_1557).
- L-Arginine <=> L-Citrulline. L-Arginine + H2O <=> L-Citrulline + Ammonia (R00552, EC 3.5.3.6). Catalysed by arginine deiminase: MY04_0322.
- L-Arginine <=> Agmatine. L-Arginine <=> Agmatine + CO2 (R00566, EC 4.1.1.19). Catalysed by arginine decarboxylase: MY04_4889.
- Agmatine <=> Putrescine. Agmatine + H2O <=> Putrescine + Urea (R01157, EC 3.5.3.11). Catalysed by agmatinase: MY04_2486.
- N1-(3-Aminopropyl)agmatine <=> Spermidine. N1-(3-Aminopropyl)agmatine + H2O <=> Spermidine + Urea (R10347, EC 3.5.3.24). Catalysed by N1-aminopropylagmatine ureohydrolase: speB (MY04_4888).
- Propanoyl-CoA <=> (S)-Methylmalonyl-CoA. ATP + Propanoyl-CoA + HCO3- <=> ADP + Orthophosphate + (S)-Methylmalonyl-CoA (R01859, EC 6.4.1.3). Catalysed by propionyl-CoA carboxylase beta subunit: MY04_0397.
- Prephenate <=> 3-(4-Hydroxyphenyl)pyruvate. Prephenate + NAD+ <=> 3-(4-Hydroxyphenyl)pyruvate + CO2 + NADH + H+ (R01728, EC 1.3.1.12). Catalysed by prephenate dehydrogenase: MY04_1936.
- Isocitrate <=> Oxalosuccinate. Isocitrate + NADP+ <=> Oxalosuccinate + NADPH + H+ (R01899, EC 1.1.1.42). Catalysed by isocitrate dehydrogenase: MY04_0177.
- Oxalosuccinate <=> 2-Oxoglutarate. Oxalosuccinate <=> 2-Oxoglutarate + CO2 (R00268, EC 1.1.1.42). Catalysed by isocitrate dehydrogenase: MY04_0177.
- (S)-Malate <=> Fumarate. (S)-Malate <=> Fumarate + H2O (R01082, EC 4.2.1.2). Catalysed by fumarate hydratase, class I: MY04_3047.
- D-Glucose 1-phosphate <=> alpha-D-Glucose 6-phosphate (R00959, EC 5.4.2.2). Catalysed by phosphoglucomutase: MY04_0455.
- alpha-D-Glucose 6-phosphate <=> beta-D-Glucose 6-phosphate (R02739, EC 5.3.1.9). Catalysed by glucose-6-phosphate isomerase: pgi (MY04_1755); glucose-6-phosphate isomerase, archaeal: MY04_5213, MY04_5216.
- D-Glucono-1,5-lactone 6-phosphate <=> 6-Phospho-D-gluconate. D-Glucono-1,5-lactone 6-phosphate + H2O <=> 6-Phospho-D-gluconate (R02035, EC 3.1.1.31). Catalysed by 6-phosphogluconolactonase: MY04_1980, MY04_2364.
- alpha-D-Glucose 6-phosphate <=> beta-D-Fructose 6-phosphate (R02740, EC 5.3.1.9). Catalysed by glucose-6-phosphate isomerase: pgi; glucose-6-phosphate isomerase, archaeal: MY04_5213, MY04_5216.
- alpha-D-Glucose 6-phosphate <=> D-Fructose 6-phosphate (R13199, EC 5.3.1.9). Catalysed by glucose-6-phosphate isomerase: pgi; glucose-6-phosphate isomerase, archaeal: MY04_5213, MY04_5216.
- D-Glucose 1-phosphate <=> D-Glucose 6-phosphate (R08639, EC 5.4.2.2). Catalysed by phosphoglucomutase: MY04_0455.
- D-Glucose 6-phosphate <=> D-Glucose. ATP + D-Glucose <=> ADP + D-Glucose 6-phosphate (R00299, EC 2.7.1.2). Catalysed by glucokinase: MY04_0925, MY04_3454, MY04_3456, MY04_5215.
- D-Glucose 6-phosphate <=> D-Fructose 6-phosphate (R00771, EC 5.3.1.9). Catalysed by glucose-6-phosphate isomerase: pgi; glucose-6-phosphate isomerase, archaeal: MY04_5213, MY04_5216.
- 1D-myo-Inositol 3-phosphate <=> myo-Inositol. 1D-myo-Inositol 3-phosphate + H2O <=> myo-Inositol + Orthophosphate (R01187, EC 3.1.3.25). Catalysed by myo-inositol-1(or 4)-monophosphatase: MY04_0288.
- Starch <=> D-Glucose 1-phosphate. Starch + Orthophosphate <=> Amylose + D-Glucose 1-phosphate (R02111, EC 2.4.1.1). Catalysed by glycogen phosphorylase: glgP (MY04_2326); 4-alpha-glucanotransferase: MY04_0880; pullulanase: pulA (MY04_2045), MY04_4648.
- Starch <=> Maltose + Dextrin. Starch <=> Dextrin + Maltose (R02112, EC 3.2.1.1). Catalysed by alpha-amylase: MY04_3248, MY04_5322.
- Maltodextrin <=> Maltose. Maltodextrin + H2O <=> Maltose (R11262, EC 3.2.1.1). Catalysed by alpha-amylase: MY04_3248, MY04_5322.
- L-Homoserine <=> O-Succinyl-L-homoserine. Succinyl-CoA + L-Homoserine <=> CoA + O-Succinyl-L-homoserine (R01777, EC 2.3.1.46). Catalysed by homoserine O-acetyltransferase/O-succinyltransferase: metX (MY04_1674).
- Succinate <=> Succinyl-CoA. ATP + Succinate + CoA <=> ADP + Orthophosphate + Succinyl-CoA (R00405, EC 6.2.1.5). Catalysed by succinyl-CoA synthetase alpha subunit: sucD (MY04_2413); succinyl-CoA synthetase beta subunit: sucC (MY04_1153).
- Succinate <=> Fumarate. Quinone + Succinate <=> Hydroquinone + Fumarate (R02164, EC 1.3.5.1). Catalysed by succinate dehydrogenase flavoprotein subunit: MY04_0266; succinate dehydrogenase iron-sulfur subunit: MY04_0267; succinate dehydrogenase cytochrome b subunit: MY04_0265.
- L-Threonine <=> Glycine. L-Threonine <=> Glycine + Acetaldehyde (R00751, EC 4.1.2.48). Catalysed by threonine aldolase: MY04_2772.
- L-Threonine <=> 2-Oxobutanoate. L-Threonine <=> 2-Oxobutanoate + Ammonia (R00996, EC 4.3.1.19). Catalysed by threonine dehydratase: ilvA.
- Links Echinenone and 3'-Hydroxyechinenone. Echinenone + 2 Reduced ferredoxin + H+ + Oxygen <=> 3'-Hydroxyechinenone + 2 Oxidized ferredoxin + H2O (R07561, EC 1.14.15.24). Catalysed by beta-carotene 3-hydroxylase: MY04_1511.
- Links 3'-Hydroxyechinenone and Adonixanthin. 3'-Hydroxyechinenone + 2 Reduced ferredoxin + H+ + Oxygen <=> Adonixanthin + 2 Oxidized ferredoxin + H2O (R07569, EC 1.14.15.24). Catalysed by beta-carotene 3-hydroxylase: MY04_1511.
- Echinenone <=> 3-Hydroxyechinenone. Echinenone + 2 Reduced ferredoxin + H+ + Oxygen <=> 3-Hydroxyechinenone + 2 Oxidized ferredoxin + H2O (R07562, EC 1.14.15.24). Catalysed by beta-carotene 3-hydroxylase: MY04_1511.
- 3-Hydroxyechinenone <=> Adonixanthin. 3-Hydroxyechinenone + 2 Reduced ferredoxin + H+ + Oxygen <=> Adonixanthin + 2 Oxidized ferredoxin + H2O (R07570, EC 1.14.15.24). Catalysed by beta-carotene 3-hydroxylase: MY04_1511.
- Penicillin <=> 6-Aminopenicillanate. Penicillin + H2O <=> Carboxylate + 6-Aminopenicillanate (R02170, EC 3.5.1.11). Catalysed by penicillin G amidase: MY04_1265.
- Fe-coproporphyrin III <=> Coproporphyrin III. Fe-coproporphyrin III + 2 H+ <=> Coproporphyrin III + Fe2+ (R11329, EC 4.99.1.9). Catalysed by protoporphyrin/coproporphyrin ferrochelatase: hemH.
- Aminofructose 6-phosphate <=> Iminoerythrose 4-phosphate. Aminofructose 6-phosphate + D-Ribose 5-phosphate <=> Iminoerythrose 4-phosphate + Sedoheptulose 7-phosphate (R06590, EC 2.2.1.1). Catalysed by transketolase: MY04_0953, MY04_1832, MY04_3531.
- 4,4'-Diaponeurosporene <=> 4,4'-Diaponeurosporenic acid. 4,4'-Diaponeurosporene + 3 Reduced acceptor + 3 Oxygen <=> 4,4'-Diaponeurosporenic acid + 3 Acceptor + 4 H2O (R07654). Catalysed by diapolycopene oxygenase: crtI (MY04_1513).
- 4,4'-Diapolycopene <=> 4,4'-Diapolycopenedial. 4,4'-Diapolycopene + 4 Reduced acceptor + 4 Oxygen <=> 4,4'-Diapolycopenedial + 4 Acceptor + 6 H2O (R09671, EC 1.14.99.44). Catalysed by diapolycopene oxygenase: crtI.
- AMP <=> ADP. ATP + AMP <=> 2 ADP (R00127, EC 2.7.4.3). Catalysed by adenylate kinase: MY04_2817.
- IMP <=> 1-(5'-Phosphoribosyl)-5-formamido-4-imidazolecarboxamide. IMP + H2O <=> 1-(5'-Phosphoribosyl)-5-formamido-4-imidazolecarboxamide (R01127, EC 3.5.4.10). Catalysed by phosphoribosylaminoimidazolecarboxamide formyltransferase / IMP cyclohydrolase: purH (MY04_3118).
- IMP <=> Xanthosine 5'-phosphate. IMP + NAD+ + H2O <=> Xanthosine 5'-phosphate + NADH + H+ (R01130, EC 1.1.1.205). Catalysed by IMP dehydrogenase: MY04_0968, guaB (MY04_1614).
- Xanthosine 5'-phosphate <=> Xanthine. Xanthosine 5'-phosphate + Diphosphate <=> Xanthine + 5-Phospho-alpha-D-ribose 1-diphosphate (R02142, EC 2.4.2.8). Catalysed by hypoxanthine phosphoribosyltransferase: hpt (MY04_2004).
- Xanthosine 5'-phosphate <=> Xanthosine. Xanthosine 5'-phosphate + H2O <=> Xanthosine + Orthophosphate (R02719, EC 3.1.3.5). Catalysed by 5'-nucleotidase: MY04_0625; 5'/3'-nucleotidase: surE (MY04_1342).
- Xanthosine <=> Xanthine. Xanthosine + Orthophosphate <=> Xanthine + alpha-D-Ribose 1-phosphate (R02297, EC 2.4.2.1). Catalysed by purine-nucleoside phosphorylase: MY04_2311; purine-nucleoside phosphorylase: deoD (MY04_1019).
- L-Asparagine <=> L-Aspartate. L-Asparagine + H2O <=> L-Aspartate + Ammonia (R00485, EC 3.5.1.1). Catalysed by L-asparaginase: MY04_2051; L-asparaginase / beta-aspartyl-peptidase: MY04_4538.
- Sulfate <=> Adenylyl sulfate. ATP + Sulfate <=> Diphosphate + Adenylyl sulfate (R00529, EC 2.7.7.4). Catalysed by sulfate adenylyltransferase subunit 1: MY04_1697, cysN (MY04_2689); sulfate adenylyltransferase subunit 2: cysD (MY04_1698), cysD (MY04_2688).
- L-Asparagine <=> L-Aspartate. ATP + L-Aspartate + L-Glutamine + H2O <=> AMP + Diphosphate + L-Asparagine + L-Glutamate (R00578, EC 6.3.5.4). Catalysed by asparagine synthase (glutamine-hydrolysing): asnB (MY04_0117).
- N-Acetylornithine <=> L-Ornithine. N-Acetylornithine + H2O <=> Acetate + L-Ornithine (R00669, EC 3.5.1.16). Catalysed by acetylornithine deacetylase: MY04_2038.
- Ethanol <=> Acetaldehyde. Ethanol + NADP+ <=> Acetaldehyde + NADPH + H+ (R00746, EC 1.1.1.2). Catalysed by alcohol dehydrogenase (NADP+): MY04_0328.
- 5-Phosphoribosylamine <=> 5-Phospho-alpha-D-ribose 1-diphosphate. 5-Phosphoribosylamine + Diphosphate + L-Glutamate <=> L-Glutamine + 5-Phospho-alpha-D-ribose 1-diphosphate + H2O (R01072, EC 2.4.2.14). Catalysed by amidophosphoribosyltransferase: MY04_1648.
- L-Leucine <=> 4-Methyl-2-oxopentanoate. L-Leucine + H2O + NAD+ <=> 4-Methyl-2-oxopentanoate + Ammonia + NADH + H+ (R01088, EC 1.4.1.9). Catalysed by leucine dehydrogenase: MY04_2698.
- L-Leucine <=> 4-Methyl-2-oxopentanoate. L-Leucine + 2-Oxoglutarate <=> 4-Methyl-2-oxopentanoate + L-Glutamate (R01090, EC 2.6.1.42). Catalysed by branched-chain amino acid aminotransferase: ilvE, MY04_3759.
- Butanoyl-CoA <=> Crotonoyl-CoA. Butanoyl-CoA + NAD+ <=> Crotonoyl-CoA + NADH + H+ (R01171, EC 1.3.1.44). Catalysed by enoyl-[acyl-carrier protein] reductase / trans-2-enoyl-CoA reductase (NAD+): MY04_3863.
- alpha-D-Glucose <=> beta-D-Glucose (R01602, EC 5.1.3.3). Catalysed by aldose 1-epimerase: MY04_5008, MY04_5511.
- beta-D-Glucose <=> beta-D-Glucose 6-phosphate. ATP + beta-D-Glucose <=> ADP + beta-D-Glucose 6-phosphate (R01600, EC 2.7.1.2). Catalysed by glucokinase: MY04_0925, MY04_3454, MY04_3456, MY04_5215.
- alpha-D-Glucose <=> alpha-D-Glucose 6-phosphate. ATP + alpha-D-Glucose <=> ADP + alpha-D-Glucose 6-phosphate (R01786, EC 2.7.1.2). Catalysed by glucokinase: MY04_0925, MY04_3454, MY04_3456, MY04_5215.
- N-Acetylornithine <=> N-Acetyl-L-glutamate 5-semialdehyde. N-Acetylornithine + 2-Oxoglutarate <=> N-Acetyl-L-glutamate 5-semialdehyde + L-Glutamate (R02283, EC 2.6.1.11). Catalysed by acetylornithine/N-succinyldiaminopimelate aminotransferase: MY04_2041.
- Prunasin <=> Mandelonitrile. Prunasin + H2O <=> Mandelonitrile + D-Glucose (R02558, EC 3.2.1.21). Catalysed by beta-glucosidase: MY04_0190, MY04_1907, MY04_2176, MY04_2293, MY04_2463, MY04_4033, MY04_4218, MY04_4544, MY04_4624, MY04_4627, MY04_4678, MY04_4680, MY04_4682, MY04_4876, MY04_5161, MY04_5397.
- Long-chain acyl-CoA <=> Long-chain alcohol. Long-chain acyl-CoA + 2 NADPH + 2 H+ <=> Long-chain alcohol + 2 NADP+ + CoA (R10104, EC 1.2.1.84). Catalysed by alcohol-forming fatty acyl-CoA reductase: MY04_1691.
- (R,R)-Butane-2,3-diol <=> (R)-Acetoin. (R,R)-Butane-2,3-diol + NAD+ <=> (R)-Acetoin + NADH + H+ (R02946, EC 1.1.1.4). Catalysed by (R,R)-butanediol dehydrogenase / meso-butanediol dehydrogenase / diacetyl reductase: MY04_5515.
- Prunasin <=> Amygdalin. Prunasin + D-Glucose <=> Amygdalin + H2O (R02985, EC 3.2.1.21). Catalysed by beta-glucosidase: MY04_0190, MY04_1907, MY04_2176, MY04_2293, MY04_2463, MY04_4033, MY04_4218, MY04_4544, MY04_4624, MY04_4627, MY04_4678, MY04_4680, MY04_4682, MY04_4876, MY04_5161, MY04_5397.
- (S)-3-Hydroxybutanoyl-CoA <=> Crotonoyl-CoA. (S)-3-Hydroxybutanoyl-CoA <=> Crotonoyl-CoA + H2O (R03026, EC 4.2.1.150). Catalysed by short-chain-enoyl-CoA hydratase: MY04_1178.
- 5-Phosphoribosylamine <=> 5'-Phosphoribosylglycinamide. ATP + 5-Phosphoribosylamine + Glycine <=> ADP + Orthophosphate + 5'-Phosphoribosylglycinamide (R04144, EC 6.3.4.13). Catalysed by phosphoribosylamine---glycine ligase: purD (MY04_0020).
- 5'-Phosphoribosylglycinamide <=> 5'-Phosphoribosyl-N-formylglycinamide. 10-Formyltetrahydrofolate + 5'-Phosphoribosylglycinamide <=> Tetrahydrofolate + 5'-Phosphoribosyl-N-formylglycinamide (R04325, EC 2.1.2.2). Catalysed by phosphoribosylglycinamide formyltransferase 1: MY04_0924.
- 5'-Phosphoribosyl-N-formylglycinamide <=> 2-(Formamido)-N1-(5'-phosphoribosyl)acetamidine. ATP + 5'-Phosphoribosyl-N-formylglycinamide + L-Glutamine + H2O <=> ADP + Orthophosphate + 2-(Formamido)-N1-(5'-phosphoribosyl)acetamidine + L-Glutamate (R04463, EC 6.3.5.3). Catalysed by phosphoribosylformylglycinamidine synthase: purL (MY04_1232).
- 2-(Formamido)-N1-(5'-phosphoribosyl)acetamidine <=> Aminoimidazole ribotide. ATP + 2-(Formamido)-N1-(5'-phosphoribosyl)acetamidine <=> ADP + Orthophosphate + Aminoimidazole ribotide (R04208, EC 6.3.3.1). Catalysed by phosphoribosylformylglycinamidine cyclo-ligase: MY04_3599.
- Aminoimidazole ribotide <=> 5-Carboxyamino-1-(5-phospho-D-ribosyl)imidazole. ATP + Aminoimidazole ribotide + HCO3- <=> ADP + Orthophosphate + 5-Carboxyamino-1-(5-phospho-D-ribosyl)imidazole (R07404, EC 6.3.4.18). Catalysed by 5-(carboxyamino)imidazole ribonucleotide synthase: MY04_0019.
- 5-Carboxyamino-1-(5-phospho-D-ribosyl)imidazole <=> 1-(5-Phospho-D-ribosyl)-5-amino-4-imidazolecarboxylate (R07405, EC 5.4.99.18). Catalysed by 5-(carboxyamino)imidazole ribonucleotide mutase: purE (MY04_3535).
- 1-(5-Phospho-D-ribosyl)-5-amino-4-imidazolecarboxylate <=> 1-(5'-Phosphoribosyl)-5-amino-4-(N-succinocarboxamide)-imidazole. ATP + 1-(5-Phospho-D-ribosyl)-5-amino-4-imidazolecarboxylate + L-Aspartate <=> ADP + Orthophosphate + 1-(5'-Phosphoribosyl)-5-amino-4-(N-succinocarboxamide)-imidazole (R04591, EC 6.3.2.6). Catalysed by phosphoribosylaminoimidazole-succinocarboxamide synthase: MY04_1767.
- 1-(5'-Phosphoribosyl)-5-amino-4-(N-succinocarboxamide)-imidazole <=> 1-(5'-Phosphoribosyl)-5-amino-4-imidazolecarboxamide. 1-(5'-Phosphoribosyl)-5-amino-4-(N-succinocarboxamide)-imidazole <=> Fumarate + 1-(5'-Phosphoribosyl)-5-amino-4-imidazolecarboxamide (R04559, EC 4.3.2.2). Catalysed by adenylosuccinate lyase: purB (MY04_1274).
- 1-(5'-Phosphoribosyl)-5-amino-4-imidazolecarboxamide <=> 1-(5'-Phosphoribosyl)-5-formamido-4-imidazolecarboxamide. 10-Formyltetrahydrofolate + 1-(5'-Phosphoribosyl)-5-amino-4-imidazolecarboxamide <=> Tetrahydrofolate + 1-(5'-Phosphoribosyl)-5-formamido-4-imidazolecarboxamide (R04560, EC 2.1.2.3). Catalysed by phosphoribosylaminoimidazolecarboxamide formyltransferase / IMP cyclohydrolase: purH.
- 2-Octaprenyl-6-methoxy-1,4-benzoquinone <=> 2-Octaprenyl-3-methyl-6-methoxy-1,4-benzoquinone. 2-Octaprenyl-6-methoxy-1,4-benzoquinone + S-Adenosyl-L-methionine <=> 2-Octaprenyl-3-methyl-6-methoxy-1,4-benzoquinone + S-Adenosyl-L-homocysteine (R04990). Catalysed by demethylmenaquinone methyltransferase / 2-methoxy-6-polyprenyl-1,4-benzoquinol methylase: ubiE.
- meso-2,3-Butanediol <=> (S)-Acetoin. meso-2,3-Butanediol + NAD+ <=> (S)-Acetoin + NADH + H+ (R10504, EC 1.1.1.-). Catalysed by (R,R)-butanediol dehydrogenase / meso-butanediol dehydrogenase / diacetyl reductase: MY04_5515.
- UDP-glucose <=> Amylose. UDP-glucose + Amylose <=> UDP + Amylose (R00292, EC 2.4.1.11). Catalysed by glycogen synthase: MY04_1504.
- D-Fructose <=> D-Fructose 6-phosphate. ATP + D-Fructose <=> ADP + D-Fructose 6-phosphate (R00760, EC 2.7.1.4). Catalysed by fructokinase: MY04_5444.
- Sucrose <=> D-Fructose. Sucrose + H2O <=> D-Fructose + D-Glucose (R00801, EC 3.2.1.20). Catalysed by alpha-glucosidase: MY04_5366.
- UDP-glucose <=> alpha,alpha'-Trehalose 6-phosphate. UDP-glucose + alpha-D-Glucose 6-phosphate <=> UDP + alpha,alpha'-Trehalose 6-phosphate (R02737, EC 2.4.1.15). Catalysed by trehalose 6-phosphate synthase/phosphatase: MY04_2945.
- alpha,alpha'-Trehalose 6-phosphate <=> alpha,alpha-Trehalose. alpha,alpha'-Trehalose 6-phosphate + H2O <=> alpha,alpha-Trehalose + Orthophosphate (R02778, EC 3.1.3.12). Catalysed by trehalose 6-phosphate synthase/phosphatase: MY04_2945.
- Prephytoene diphosphate <=> all-trans-Phytoene + Diphosphate (R07270, EC 2.5.1.32). Catalysed by 15-cis-phytoene synthase: MY04_1515.
- Enzyme N6-(dihydrolipoyl)lysine + NAD+ <=> Enzyme N6-(lipoyl)lysine + NADH + H+ (R07618, EC 1.8.1.4). Catalysed by dihydrolipoyl dehydrogenase: lpdA.

[Modules complete in this genome]
- Valine/isoleucine biosynthesis, pyruvate => valine / 2-oxobutanoate => isoleucine (M00019)
- Cysteine biosynthesis, serine => cysteine (M00021)
- Tryptophan biosynthesis, chorismate => tryptophan (M00023)
- C10-C20 isoprenoid biosynthesis, bacteria (M00364)
- Histidine biosynthesis, PRPP => histidine (M00026)
- Glyoxylate cycle (M00012)
- Threonine biosynthesis, aspartate => homoserine => threonine (M00018)
- Heme biosynthesis, plants and bacteria, glutamate => heme (M00121)
- C5 isoprenoid biosynthesis, non-mevalonate pathway (M00096)
- Lycopene biosynthesis, geranylgeranyl-PP => lycopene (M00097)
- Leucine biosynthesis, 2-oxoisovalerate => 2-oxoisocaproate (M00432)
- dTDP-L-Rha biosynthesis, Glc-1P => dTDP-L-Rha (M00793)
